Amino sugar and nucleotide sugar metabolism in an organism or community that the file does not name
Subsystem of workspaceWorkingMsiModel25Aug (franciscozorrilla/Chalmers-iGEM2018), a genome-scale metabolic model of an organism or community that the file does not name. It holds 21 reactions and 31 genes.

1. galactokinase (r_0458), EC 2.7.1.6
   ATP + D-galactose -> ADP + alpha-D-galactose 1-phosphate + H+  (system)
   Genes: KQC44958.1 or KQC45437.1
   Note: Reaction included by getModelFromHomology

2. galactose-1-phosphate uridylyltransferase (r_0459), EC 2.7.7.12
   alpha-D-galactose 1-phosphate + H+ + UTP -> diphosphate + UDP-D-galactose  (system)
   Genes: KQC45435.1
   Note: Reaction included by getModelFromHomology

3. UDPglucose 4-epimerase (r_1070), EC 5.1.3.2, 5.1.3.3
   UDP-D-glucose <-> UDP-D-galactose  (system)
   Genes: KQC41284.1 or KQC43368.1 or KQC45436.1
   Note: Reaction included by getModelFromHomology

4. UDPglucose--hexose-1-phosphate uridylyltransferase (r_1071), EC 2.7.7.12
   alpha-D-galactose 1-phosphate + UDP-D-glucose <-> D-glucose 1-phosphate + UDP-D-galactose  (system)
   Genes: KQC45435.1
   Note: Reaction included by getModelFromHomology

5. phosphoglucomutase (r_0888), EC 5.4.2.2
   D-glucose 6-phosphate <-> D-glucose 1-phosphate  (system)
   Genes: KQC41859.1 or KQC42744.1
   Note: Reaction included by getModelFromHomology

6. UTP-glucose-1-phosphate uridylyltransferase (r_1084), EC 2.7.7.9
   D-glucose 1-phosphate + H+ + UTP <-> diphosphate + UDP-D-glucose  (system)
   Genes: KQC42663.1 or KQC43584.1
   Note: Reaction included by getModelFromHomology

7. hexokinase (D-fructose:ATP) (r_0533), EC 2.7.1.1
   ATP + D-fructose -> ADP + D-fructose 6-phosphate + H+  (system)
   Genes: KQC42513.1 or KQC44095.1 or KQC44107.1 or KQC44498.1 or KQC45299.1
   Note: Reaction included by getModelFromHomology

8. glucose-6-phosphate isomerase (r_0467), EC 5.3.1.9
   D-glucose 6-phosphate <-> D-fructose 6-phosphate  (system)
   Genes: KQC45597.1
   Note: Reaction included by getModelFromHomology

9. glutamine-fructose-6-phosphate transaminase (r_0477), EC 2.6.1.16
   D-fructose 6-phosphate + L-glutamine -> alpha-D-glucosamine 6-phosphate + L-glutamate  (system)
   Genes: KQC41840.1 or KQC42725.1
   Note: Reaction included by getModelFromHomology

10. N-acetylglucosamine-6-phosphate synthase (r_0760), EC 2.3.1.4
   acetyl-CoA + alpha-D-glucosamine 6-phosphate <-> CoA + H+ + N-acetyl-D-glucosamine 6-phosphate  (system)
   Genes: KQC44172.1
   Note: Reaction included by getModelFromHomology

11. phosphoacetylglucosamine mutase (r_0882), EC 5.4.2.3
   N-acetyl-D-glucosamine 6-phosphate <-> N-acetyl-alpha-D-glucosamine 1-phosphate  (system)
   Genes: KQC44261.1
   Note: Reaction included by getModelFromHomology

12. UDP-N-acetylglucosamine diphosphorylase (r_1069), EC 2.7.7.23
   H+ + N-acetyl-alpha-D-glucosamine 1-phosphate + UTP <-> diphosphate + UDP-N-acetyl-alpha-D-glucosamine  (system)
   Genes: KQC45054.1
   Note: Reaction included by getModelFromHomology

13. chitin synthase (r_0272), EC 2.4.1.16
   UDP-N-acetyl-alpha-D-glucosamine -> chitin + H+ + UDP  (system)
   Genes: KQC41519.1 or KQC45440.1 or KQC45441.1 or KQC45454.1
   Note: Reaction included by getModelFromHomology

14. chitin deacetylase (r_0271), EC 3.5.1.41
   chitin + H2O -> acetate + chitosan + H+  (system)
   Genes: KQC42391.1 or KQC42392.1
   Note: Reaction included by getModelFromHomology

15. phosphoglucosamine mutase (r_0890), EC 5.4.2.3
   alpha-D-glucosamine 1-phosphate <-> alpha-D-glucosamine 6-phosphate  (system)
   Genes: KQC44261.1
   Note: Reaction included by getModelFromHomology

16. mannose-6-phosphate isomerase (r_0723), EC 5.3.1.8
   D-mannose 6-phosphate <-> D-fructose 6-phosphate  (system)
   Genes: KQC44313.1
   Note: Reaction included by getModelFromHomology

17. hexokinase (D-glucose:ATP) (r_0534), EC 2.7.1.1, 2.7.1.2
   ATP + D-glucose -> ADP + D-glucose 6-phosphate + H+  (system)
   Genes: KQC42513.1 or KQC44095.1 or KQC44107.1 or KQC44498.1 or KQC45299.1
   Note: Reaction included by getModelFromHomology

18. hexokinase (D-mannose:ATP) (r_0535), EC 2.7.1.1
   ATP + D-mannose -> ADP + D-mannose 6-phosphate + H+  (system)
   Genes: KQC42513.1 or KQC44095.1 or KQC44107.1 or KQC44498.1 or KQC45299.1
   Note: Reaction included by getModelFromHomology

19. phosphomannomutase (r_0902), EC 5.4.2.8
   D-mannose 1-phosphate <-> D-mannose 6-phosphate  (system)
   Genes: KQC44199.1
   Note: Reaction included by getModelFromHomology

20. mannose-1-phosphate guanylyltransferase (r_0722), EC 2.7.7.13
   D-mannose 1-phosphate + GTP + H+ -> diphosphate + GDP-alpha-D-mannose  (system)
   Genes: KQC45011.1
   Note: Reaction included by getModelFromHomology

21. phosphopentomutase (r_0907), EC 5.4.2.2, 5.4.2.7
   alpha-D-ribose 1-phosphate(2-) <-> ribose-5-phosphate  (system)
   Genes: KQC41859.1 or KQC42024.1 or KQC42744.1
   Note: Reaction included by getModelFromHomology